tetrahydrofolate biosynthesis in an organism or community that the file does not name
Subsystem of 370_genome (pavan-kumar-s/community_modelling), a genome-scale metabolic model of an organism or community that the file does not name. It holds 10 reactions and 3 genes.

- ATP + L-Glutamate + 10-Formyltetrahydrofolate -> H+ + ADP + Phosphate + 10-Formyl-THF-L-glutamate in the cytosol. 10-Formyltetrahydrofolate:L-glutamate ligase (ADP-forming) (EC 6.3.2.17), encoded by NODE_1_1164583_1163249. MetaNetX MNXR107108.
- ABEE + 6-hydroxymethyl dihydropterin -> H2O + Dihydropteroate in the cytosol. 2-amino-4-hydroxy-6-hydroxymethyl-7,8-dihydropteridine:4-aminobenzoate 2-amino-4-hydroxydihydropteridine-6-methenyltransferase (EC 2.5.1.15), encoded by NODE_2_335128_334310. MetaNetX MNXR107926.
- ATP + L-Glutamate + Dihydropteroate -> H+ + ADP + Phosphate + Dihydrofolate in the cytosol. 7,8-dihydropteroate:L-glutamate ligase (ADP-forming) (EC 6.3.2.17), encoded by NODE_1_1164583_1163249. MetaNetX MNXR97403.
- NAD + Tetrahydrofolate <-> H+ + NADH + Dihydrofolate in the cytosol. 5,6,7,8-Tetrahydrofolate:NAD+ oxidoreductase (EC 1.5.1.3, 1.5.1.4), encoded by NODE_2_357999_357340. KEGG R00936; MetaNetX MNXR97402.
- NADP + Tetrahydrofolate <-> H+ + NADPH + Dihydrofolate in the cytosol. 5,6,7,8-Tetrahydrofolate:NADP+ oxidoreductase (EC 1.5.1.3, 1.5.1.4), encoded by NODE_2_357999_357340. KEGG R00939; MetaNetX MNXR97401.
- NAD + Dihydrofolate <-> H+ + NADH + Folate in the cytosol. Dihydrofolate:NAD+ oxidoreductase (EC 1.5.1.3, 1.5.1.4), encoded by NODE_2_357999_357340. KEGG R02235; MetaNetX MNXR97399.
- H+ + NADPH + Folate -> NADP + Dihydrofolate in the cytosol. Dihydrofolate:NADP+ oxidoreductase (EC 1.5.1.3, 1.5.1.4), encoded by NODE_2_357999_357340. KEGG R02236; MetaNetX MNXR97400.
- 2 H+ + 2 NADPH + Folate -> 2 NADP + Tetrahydrofolate in the cytosol. 5,6,7,8-tetrahydrofolate:NADP+ oxidoreductase (EC 1.5.1.3, 1.5.1.4), encoded by NODE_2_357999_357340. KEGG R00940; MetaNetX MNXR104810.
- 2 H+ + 2 NADH + Folate -> 2 NAD + Tetrahydrofolate in the cytosol. 5,6,7,8-Tetrahydrofolate:NAD+ oxidoreductase (EC 1.5.1.3, 1.5.1.4), encoded by NODE_2_357999_357340. KEGG R00937; MetaNetX MNXR104809.
- ABEE + 2-Amino-4-hydroxy-6-hydroxymethyl-7-8-dihydropteridinediphosphate -> H+ + PPi + Dihydropteroate in the cytosol. 2-amino-4-hydroxy-6-hydroxymethyl-7,8-dihydropteridine-diphosphate:4-aminobenzoate 2-amino-4-hydroxydihydropteridine-6-methenyltransferase (EC 2.5.1.15), encoded by NODE_2_335128_334310. MetaNetX MNXR97439.